A KEGG organism pathway
Organism: Sphingobium sp. RSMS (Prokaryotes > Bacteria > Alphaproteobacteria > Sphingobium)
The steps and any description are KEGG's general ones. This genome's genes are matched to them by orthology.
Only part of this genome's gene assignments is listed here.

Reaction sequence 1:
Step 1: L-Tyrosine <=> 3-(4-Hydroxyphenyl)pyruvate. L-Tyrosine + 2-Oxoglutarate <=> 3-(4-Hydroxyphenyl)pyruvate + L-Glutamate (R00734, EC 2.6.1.1). Catalysed by aspartate aminotransferase: EGM87_18125.
Step 2: 3-(4-Hydroxyphenyl)pyruvate => Homogentisate. 3-(4-Hydroxyphenyl)pyruvate + Oxygen <=> Homogentisate + CO2 (R02521, EC 1.13.11.27). Catalysed by 4-hydroxyphenylpyruvate dioxygenase: hppD (EGM87_18340).
Step 3: Homogentisate => 4-Maleylacetoacetate. Homogentisate + Oxygen <=> 4-Maleylacetoacetate (R02519, EC 1.13.11.5). Catalysed by homogentisate 1,2-dioxygenase: hmgA (EGM87_21620).
Step 4: 4-Maleylacetoacetate <=> 4-Fumarylacetoacetate (R03181, EC 5.2.1.2). Catalysed by maleylacetoacetate isomerase: maiA (EGM87_21610).
Step 5: 4-Fumarylacetoacetate => Acetoacetate + Fumarate. Acetoacetate + Fumarate <=> 4-Fumarylacetoacetate + H2O (R01364, EC 3.7.1.2). Catalysed by fumarylacetoacetase: fahA (EGM87_21615).

Further reactions:
* Succinate semialdehyde => Succinate. Succinate semialdehyde + NAD+ + H2O <=> Succinate + NADH + H+ (R00713, EC 1.2.1.16). Catalysed by succinate-semialdehyde dehydrogenase / glutarate-semialdehyde dehydrogenase: EGM87_18890, EGM87_20665.
* Succinate semialdehyde => Succinate. Succinate semialdehyde + NADP+ + H2O <=> Succinate + NADPH + H+ (R00714, EC 1.2.1.16, 1.2.1.79). Catalysed by succinate-semialdehyde dehydrogenase / glutarate-semialdehyde dehydrogenase: EGM87_18890, EGM87_20665.
* 3,4-Dihydroxyphenylethyleneglycol <=> 3,4-Dihydroxymandelaldehyde. 3,4-Dihydroxyphenylethyleneglycol + NAD+ <=> 3,4-Dihydroxymandelaldehyde + NADH + H+ (R04880, EC 1.1.1.1). Catalysed by S-(hydroxymethyl)glutathione dehydrogenase / alcohol dehydrogenase: EGM87_19850; alcohol dehydrogenase, propanol-preferring: EGM87_02590, adhP (EGM87_23670), adhP (EGM87_24180).

This pathway is Tyrosine metabolism - Sphingobium sp. RSMS.
KEGG pathway sprs00350
Class: Metabolism > Amino acid metabolism
